Porphyrin and chlorophyll metabolism in Treponema pallidum subsp. pallidum str. Mexico A
Subsystem of Path2Models BMID000000142301, a genome-scale metabolic model of Treponema pallidum subsp. pallidum str. Mexico A. It holds 3 reactions and 2 genes.
The model assigns no subsystems; reactions are grouped by the KEGG pathway of their KEGG reaction, so a group may be only a fragment of its pathway. Arrows are two-way because the pipeline did not curate directions.

1. L-glutamate:tRNA(Glu) ligase (AMP-forming) (MNXR48752_i), EC 6.1.1.17, 6.1.1.24
   ATP + L-glutamate + tRNA(Glu) ⇌ diphosphate(3-) + AMP + L-glutamyl-tRNA(Glu)  (intracellular)
   Genes: TPAMA_0673

2. coproporphyrinogen-III:S-adenosyl-L-methionine oxidoreductase(decarboxylating) (MNXR1273_i), EC 1.3.99.22
   2 CO(2) + 2 5'-deoxyadenosine + protoporphyrinogen(2-) + 2 L-methionine zwitterion ⇌ 2 S-adenosyl-L-methionine + coproporphyrinogen III(4-)  (intracellular)
   Genes: TPAMA_0186

3. Coproporphyrinogen:oxygen oxidoreductase(decarboxylating) (MNXR1272_i), EC 1.3.3.3
   2 H(+) + dioxygen + coproporphyrinogen III(4-) ⇌ 2 CO(2) + 2 H2O + protoporphyrinogen(2-)  (intracellular)
   Genes: TPAMA_0186